Reactions with no subsystem in Saccharomyces cerevisiae (part 1 of 2)
Subsystem of Saccharomyces cerevisiae-O-971.673428820528 (SandraCastilloPriego/CarveFungi), a genome-scale metabolic model of Saccharomyces cerevisiae. It holds 272 reactions and 118 genes.

- (S)-2-acetyl-2-hydroxybutanoate + H+ + NADPH(4-) => (2R,3R)-2,3-dihydroxy-3-methylpentanoate + NADP(3-) in the mitochondrion. (1.1.1.86), encoded by NP_013459.1.
- 3-hexaprenyl-4-aminobenzoate + H+ + NADPH(4-) + dioxygen => 3-hexaprenyl-4,5-dihydroxybenzoate + water + NADP(3-) in the mitochondrion. (1.14.13.-), no gene assigned.
- 4alpha-methylzymosterol + 2 ferrocytochrome b5 + 2 H+ + dioxygen => 4alpha-hydroxymethyl-5alpha-cholesta-8,24-dien-3beta-ol + 2 ferricytochrome b5 + water in the endoplasmic reticulum. methylsterol monooxygenase (1.14.18.9), no gene assigned.
- 4alpha-hydroxymethyl-5alpha-cholesta-8,24-dien-3beta-ol + 2 ferrocytochrome b5 + 2 H+ + dioxygen => 4alpha-formyl-5alpha-cholesta-8,24-dien-3beta-ol + 2 ferricytochrome b5 + 2 water in the endoplasmic reticulum. methylsterol monooxygenase (1.14.18.9), no gene assigned.
- 4alpha-formyl-5alpha-cholesta-8,24-dien-3beta-ol + 2 ferrocytochrome b5 + H+ + dioxygen => 2 ferricytochrome b5 + water + 4alpha-carboxy-5alpha-cholesta-8,24-dien-3beta-ol in the endoplasmic reticulum. methylsterol monooxygenase (1.14.18.9), no gene assigned.
- NADP(3-) + 4alpha-carboxy-5alpha-cholesta-8,24-dien-3beta-ol => carbon dioxide + NADPH(4-) + zymosterone + H+ in the endoplasmic reticulum. sterol-4alpha-carboxylate 3-dehydrogenase (decarboxylating) (1.1.1.170), no gene assigned.
- 4alpha-formyl-5alpha-cholesta-8,24-dien-3beta-ol + NADPH(4-) + dioxygen + H+ => water + NADP(3-) + 4alpha-carboxy-5alpha-cholesta-8,24-dien-3beta-ol in the endoplasmic reticulum. 4alpha-methylsterol monooxygenase (1.14.18.9|1.14.13.72), no gene assigned.
- 4alpha-hydroxymethyl-4beta-methyl-5alpha-cholesta-8,24-dien-3beta-ol + 2 ferrocytochrome b5 + 2 H+ + dioxygen => 4alpha-formyl-4beta-methyl-5alpha-cholesta-8,24-dien-3beta-ol + 2 ferricytochrome b5 + 2 water in the endoplasmic reticulum. methylsterol monooxygenase (1.14.18.9), no gene assigned.
- 4alpha-formyl-4beta-methyl-5alpha-cholesta-8,24-dien-3beta-ol + 2 ferrocytochrome b5 + H+ + dioxygen => 4beta-methylzymosterol-4alpha-carboxylate + 2 ferricytochrome b5 + water in the endoplasmic reticulum. methylsterol monooxygenase (1.14.18.9), no gene assigned.
- (S)-dihydroorotate + dioxygen => hydrogen peroxide + orotate in the cytosol. dihydroorotate dehydrogenase, molecular oxygen can replace fumarate (1.3.98.1), encoded by NP_012706.1.
- hexanoyl-[acp] + malonyl-[acp] => 3-oxo-octanoyl-[acp] + holo-[acp] + carbon dioxide + 3 H+ in the cytosol. beta-ketoacyl synthetase (2.3.1.41) (EC 2.3.1.85, 2.3.1.86, 2.3.1.179, 2.3.1.-), encoded by NP_012739.1.
- dolichyl D-mannosyl phosphate => dolichyl phosphate + Mannan in the endoplasmic reticulum. mannosyl transferase (2.4.1.-), no gene assigned.
- water + UDP-D-glucose(2-) => Glycogen + 3 H+ + UDP(3-) in the cytosol. (2.4.1.11) (EC 2.4.1.186), encoded by NP_012984.2 or NP_013359.1 or NP_116670.1.
- Glycogen + hydrogenphosphate => alpha-D-glucose 1-phosphate(2-) in the cytosol. (2.4.1.1), encoded by NP_015486.1.
- alpha-D-glucose 1-phosphate(2-) + ATP(4-) + H+ => ADP-alpha-D-glucose + diphosphate(3-) in the cytosol. 2.7.7.-|2.7.7.27, no gene assigned.
- ADP-alpha-D-glucose + alpha-D-glucose 6-phosphate(2-) => ADP(3-) + alpha,alpha-trehalose 6-phosphate(2-) + H+ in the cytosol. 2.4.1.347, encoded by NP_013608.1 or NP_013988.1.
- 2E,4E-tetradecadienoic acid + coenzyme A(4-) + ATP(4-) <=> (2E,4Z)-tetradecadienoyl-CoA + AMP(2-) + diphosphate(3-) + H+ in the cytosol. (2E,4Z)-tetradecadienoyl-CoA transport, no gene assigned.
- (2E,4Z)-tetradecadienoyl-CoA <=> 2E,4E-tetradecadienoic acid in the cytosol. (2E,4Z)-tetradecadienoyl-CoA transport, no gene assigned.
- AMP(2-) + UTP(4-) => ADP(3-) + UDP(3-) in the cytosol. Uridine triphosphate:AMP phosphotransferase (2.7.4.10), encoded by NP_011097.3.
- H+ + phosphonatoenolpyruvate + UDP(3-) => pyruvate + UTP(4-) in the cytosol. (2.7.1.40), encoded by NP_014992.3 or NP_009362.1.
- (R)-2-hydroxyglutarate + pyruvate => 2-oxoglutarate + (R)-lactate in the cytosol. (R)-2-hydroxyglutarate:pyruvate oxidoreductase [(R)-lactate-forming] (1.1.99.40), encoded by NP_010843.1.
- 2-oxoglutarate + (S)-malate <=> (R)-2-hydroxyglutarate + oxaloacetate(2-) in the cytosol. (1.1.99.40), encoded by NP_010843.1.
- (R)-2-hydroxyglutarate + NAD(1-) => 2-oxoglutarate + H+ + NADH(2-) in the cytosol. (R)-2-hydroxyglutarate:NAD+ 2-oxidireductase (1.1.1.399), encoded by NP_011004.3 or NP_012191.1.
- (S)-3-hydroxybutyrate + 2-oxoglutarate => (R)-2-hydroxyglutarate + acetoacetate in the cytosol. 1.1.99.-|1.1.99.24, encoded by NP_011258.2.
- 2-oxoglutarate + 4-hydroxybutanoate => (R)-2-hydroxyglutarate + succinicate semialdehyde(1-) in the cytosol. 1.1.99.-|1.1.99.24, encoded by NP_011258.2.
- butanal + H+ + NADH(2-) => butan-1-ol + NAD(1-) in the cytosol. alcohol dehydrogenase (1.1.1.-), no gene assigned.
- 2-methylpropanal + NAD(1-) + water => 2 H+ + isobutyrate + NADH(2-) in the cytosol. aldehyde dehydrogenase (?) (1.1.1.-), no gene assigned.
- octanal + H+ + NADH(2-) => octan-1-ol + NAD(1-) in the cytosol. 1-Octanol:NAD+ oxidoreductase (1.1.1.1|1.1.1.73), encoded by NP_014032.1 or NP_009703.3 or NP_010113.1 or NP_011258.2 or NP_014555.1.
- D-arabinose + NAD(1-) => D-arabinono-1,4-lactone + H+ + NADH(2-) in the cytosol. D-Arabinose:NADP+ 1-oxidoreductase (1.1.1.117) (EC 1.1.1.116), encoded by NP_013755.1.
- L-iditol + NAD(1-) <=> H+ + NADH(2-) + L-sorbopyranose in the cytosol. L-iditol:NAD+ 2-oxidoreductase (1.1.1.14), encoded by NP_013171.1 or NP_010035.1 or NP_012693.1.
- water + L-histidinol(1+) + 2 NAD(1-) => 3 H+ + L-histidine zwitterion + 2 NADH(2-) in the cytosol. L-histidinol:NAD+ oxidoreductase (1.1.1.23), encoded by NP_009900.2.
- hydrogenphosphate + NAD(1-) => ADP-D-ribose 1',2'-cyclic phosphate(3-) + nicotinamide + water in the cytosol. 2'-phosphotransferase (2.7.1.160), no gene assigned.
- nicotinamide + S-adenosyl-L-methionine zwitterion => 1-methylnicotinamide + S-adenosyl-L-homocysteine zwitterion + H+ in the cytosol. 2.1.1.1, encoded by NP_013387.1.
- S-adenosyl-L-methionine zwitterion + N-methylethanolamine <=> N,N-dimethylethanolamine + S-adenosyl-L-homocysteine zwitterion + 2 H+ in the cytosol. ethanolamine N-methyltransferase (2.1.1.-), no gene assigned.
- 3,4-dimethoxy cinnamic acid + S-adenosyl-L-homocysteine zwitterion + H+ => ferulate(1-) + S-adenosyl-L-methionine zwitterion in the cytosol. (2.1.1.-), no gene assigned.
- trans-aconitate(3-) + S-adenosyl-L-methionine zwitterion => (2E)-3-(methoxycarbonyl)pent-2-enedioate + S-adenosyl-L-homocysteine zwitterion in the cytosol. S-adenosyl-L-methionine:(E)-prop-1-ene-1.2.3-tricarboxylate 2'-O-methyltransferase (2.1.1.144) (EC 2.1.1.145), encoded by NP_011102.3 or NP_012079.1.
- S-adenosyl-L-methionine zwitterion + carnosine <=> 2 H+ + S-adenosyl-L-homocysteine zwitterion + anserine in the cytosol. S-adenosyl-L-methionine:carnosine N-methyltransferase (EC 2.1.1.22), encoded by NP_014307.1.
- ferulate(1-) + H+ => 4-vinylguaiacol + carbon dioxide in the cytosol. ferulate carboxy-lyase (4.1.1.102), encoded by NP_010828.1.
- (R)-lactate + ethanol + H+ <=> water + ethyl (2R)-lactate in the cytosol. ethyl-(2R)-lactate esterase, c (EC 3.1.-.-), no gene assigned.
- ethanol + H+ + pyruvate <=> water + ethyl pyruvate in the cytosol. ethyl-pyruvate esterase, c (EC 3.1.-.-), no gene assigned.
- beta-D-fructofuranose 6-phosphate(2-) + UTP(4-) => beta-D-fructofuranose 1,6-bisphosphate(4-) + H+ + UDP(3-) in the cytosol. ATP:D-fructose-6-phosphate 1-phosphotransferase (2.7.1.11), encoded by NP_011756.1 or NP_013932.1.
- sedoheptulose 7-phosphate(2-) + UTP(4-) => H+ + sedoheptulose 1,7-bisphosphate(4-) + UDP(3-) in the cytosol. (2.7.1.11), encoded by NP_011756.1 or NP_013932.1.
- UMP(2-) + UTP(4-) => 2 UDP(3-) in the cytosol. (2.7.4.3), encoded by NP_011097.3 or NP_010115.1 or NP_012603.1 or NP_010512.1.
- 0.716 ATP(4-) + 0.697 CTP(4-) + 0.718 GTP(4-) + water + 3.064 H+ + 0.934 UTP(4-) => 3.064 diphosphate(3-) + RNA 1 g in the cytosol. artificial, no gene assigned.
- 0.253 (1->3)-beta-D-glucan 1 g [cytosol] + 0.048 ash 1 g [cytosol] + 60 ATP(4-) [cytosol] + 0.01 chitin 1 g [cytosol] + 0.005 DNA 1 g [cytosol] + 0.1 glycogen 1 g [cytosol] + 60 water [cytosol] + 0.07 Mannan [cytosol] + 0.075 lipid [cytosol] + 0.36 protein [cytosol] + 0.058 RNA 1 g [cytosol] + 0.001 sterol [endoplasmic reticulum] + 0.015 Trehalose 1 g [cytosol] + 0.0001 ferricytochrome c [cytosol] + 0.0001 ferrocytochrome c [cytosol] + 0.0001 retinoate [cytosol] + 0.0001 thiamine(+) triphosphate(4-) [cytosol] + 0.0001 riboflavin(1-) [cytosol] + 0.0001 biotinate [cytosol] + 0.0001 ubiquinone-6 [mitochondrion] + 0.0001 coenzyme A(4-) [cytosol] + 0.0001 (6S)-5,6,7,8-tetrahydrofolate [cytosol] => 60 ADP(3-) [cytosol] + biomass 1 gDCW [cytosol] + 60 H+ [cytosol] + 60 hydrogenphosphate [cytosol]. BIOMASS - artificial, no gene assigned.
- AMP(2-) + water => adenosine + hydrogenphosphate in the cytosol. 5'-nucleotidase (EC 3.1.3.5, 3.1.3.99), encoded by NP_013652.1.
- adenosine + hydrogenphosphate <=> adenine + alpha-D-ribose 1-phosphate(2-) in the cytosol. purine-nucleoside phosphorylase (2.4.2.1), encoded by NP_013310.1.
- Glycogen + water => alpha-D-glucose in the cytosol. (3.2.1.3) (EC 3.2.1.33, 2.4.1.25), encoded by NP_015510.1 or NP_012167.3.
- dATP(4-) + alpha-D-glucose => dADP(3-) + alpha-D-glucose 6-phosphate(2-) + H+ in the cytosol. dATP:D-glucose 6-phosphotransferase (2.7.1.1), encoded by NP_011261.1 or NP_010804.3 or NP_116711.3 or NP_009890.1.
- water + salicin <=> salicyl alcohol + alpha-D-glucose in the cytosol. glycosidase (3.2.1.-), no gene assigned.
- 5.5507 Glycogen => glycogen 1 g in the cytosol. artificial, no gene assigned.
- water + UDP-D-glucose(2-) => (1,4-alpha-D-glucosyl)n + H+ + UDP(3-) in the cytosol. Glycogen synthase (2.4.1.11) (EC 2.4.1.186), encoded by NP_012984.2 or NP_013359.1 or NP_116670.1.
- (1,4-alpha-D-glucosyl)n => Glycogen in the cytosol. (2.4.1.18), encoded by NP_010905.1.
- L-glutamine zwitterion + 5-[(5-phospho-1-deoxy-D-ribulos-1-ylimino)methylamino]-1-(5-phospho-beta-D-ribosyl)imidazole-4-carboxamide(4-) => 5-amino-1-(5-phospho-D-ribosyl)imidazole-4-carboxamide(2-) + D-erythro-1-(imidazol-4-yl)glycerol 3-phosphate(2-) + L-glutamate + H+ in the cytosol. (2.4.2.-|4.1.3.-), no gene assigned.
- L-glutamate => D-glutamate in the cytosol. 5.1.1.-|5.1.1.3, no gene assigned.
- 5-O-phosphonato-alpha-D-ribofuranosyl diphosphate(5-) + 9H-xanthine => diphosphate(3-) + 5'-xanthylate(2-) in the cytosol. (2.4.2.8|2.4.2.22), encoded by NP_010687.3 or NP_012667.1.
- all-trans-hexaprenyl diphosphate + isopentenyl diphosphate => all-trans-heptaprenyl diphosphate + diphosphate(3-) in the cytosol. (2.5.1.-) (EC 2.5.1.87), no gene assigned.
- all-trans-heptaprenyl diphosphate + isopentenyl diphosphate => all-trans-octaprenyl diphosphate(3-) + diphosphate(3-) in the cytosol. (2.5.1.-) (EC 2.5.1.87), no gene assigned.
- isopentenyl diphosphate + all-trans-pentaprenyl diphosphate(3-) => all-trans-hexaprenyl diphosphate + diphosphate(3-) in the mitochondrion. (2.5.1.-) (EC 2.5.1.87), encoded by NP_010088.1.
- all-trans-hexaprenyl diphosphate + isopentenyl diphosphate => all-trans-heptaprenyl diphosphate + diphosphate(3-) in the mitochondrion. (2.5.1.-) (EC 2.5.1.87), encoded by NP_010088.1.
- all-trans-heptaprenyl diphosphate + isopentenyl diphosphate => all-trans-octaprenyl diphosphate(3-) + diphosphate(3-) in the mitochondrion. (2.5.1.-) (EC 2.5.1.87), encoded by NP_010088.1.
- isopentenyl diphosphate + all-trans-pentaprenyl diphosphate(3-) => all-trans-hexaprenyl diphosphate + diphosphate(3-) in the endoplasmic reticulum. (2.5.1.-) (EC 2.5.1.87), no gene assigned.
- L-cysteine zwitterion + O-succinyl-L-homoserinate(1-) => L-cystathionine dizwitterion + H+ + succinate(2-) in the cytosol. cystathionine gamma-synthase (2.5.1.48), encoded by NP_013628.1 or NP_012664.1.
- 2 ethanol + 2 H+ + succinate(2-) <=> 2 water + diethyl succinate in the cytosol. diethyl-succinate esterase, c (EC 3.1.-.-), no gene assigned.
- ethanol + H+ + succinate(2-) <=> water + monoethyl succinate in the cytosol. monoethyl-succinate esterase, c (EC 3.1.-.-), no gene assigned.
- isopentenyl diphosphate + all-trans-nonaprenyl diphosphate => all-trans-decaprenyl diphosphate + diphosphate(3-) in the mitochondrion. (2E.6E)-farnesyl-diphosphate:isopentenyl-diphosphate farnesyltranstransferase (2.5.1.91) (EC 2.5.1.87), encoded by NP_010088.1.
- all-trans-decaprenyl diphosphate + isopentenyl diphosphate => diphosphate(3-) + di-trans,poly-cis-undecaprenyl diphosphate(3-) in the mitochondrion. (2E.6E)-farnesyl-diphosphate:isopentenyl-diphosphate farnesyltranstransferase (2.5.1.91) (EC 2.5.1.87), encoded by NP_010088.1.
- isopentenyl diphosphate + di-trans,poly-cis-undecaprenyl diphosphate(3-) => all-trans-dodecaprenyl diphosphate(3-) + diphosphate(3-) in the mitochondrion. (2E.6E)-farnesyl-diphosphate:isopentenyl-diphosphate farnesyltranstransferase (2.5.1.91) (EC 2.5.1.87), encoded by NP_010088.1.
- all-trans-dodecaprenyl diphosphate(3-) + isopentenyl diphosphate => diphosphate(3-) + tridecaprenyl diphosphate in the mitochondrion. (2E.6E)-farnesyl-diphosphate:isopentenyl-diphosphate farnesyltranstransferase (2.5.1.91) (EC 2.5.1.87), encoded by NP_010088.1.
- isopentenyl diphosphate + tridecaprenyl diphosphate => diphosphate(3-) + tetradecaprenyl diphosphate in the mitochondrion. (2E.6E)-farnesyl-diphosphate:isopentenyl-diphosphate farnesyltranstransferase (2.5.1.91) (EC 2.5.1.87), encoded by NP_010088.1.
- isopentenyl diphosphate + tetradecaprenyl diphosphate => pentadecaprenyl diphosphate + diphosphate(3-) in the mitochondrion. (2E.6E)-farnesyl-diphosphate:isopentenyl-diphosphate farnesyltranstransferase (2.5.1.91) (EC 2.5.1.87), encoded by NP_010088.1.
- isopentenyl diphosphate + pentadecaprenyl diphosphate => hexadecaprenyl diphosphate + diphosphate(3-) in the mitochondrion. (2E.6E)-farnesyl-diphosphate:isopentenyl-diphosphate farnesyltranstransferase (2.5.1.91) (EC 2.5.1.87), encoded by NP_010088.1.
- hexadecaprenyl diphosphate + isopentenyl diphosphate => heptadecaprenyl diphosphate + diphosphate(3-) in the mitochondrion. (2E.6E)-farnesyl-diphosphate:isopentenyl-diphosphate farnesyltranstransferase (2.5.1.91) (EC 2.5.1.87), encoded by NP_010088.1.
- heptadecaprenyl diphosphate + isopentenyl diphosphate => octadecaprenyl diphosphate + diphosphate(3-) in the mitochondrion. (2E.6E)-farnesyl-diphosphate:isopentenyl-diphosphate farnesyltranstransferase (2.5.1.91) (EC 2.5.1.87), encoded by NP_010088.1.
- isopentenyl diphosphate + octadecaprenyl diphosphate => nonadecaprenyl diphosphate + diphosphate(3-) in the mitochondrion. (2E.6E)-farnesyl-diphosphate:isopentenyl-diphosphate farnesyltranstransferase (2.5.1.91) (EC 2.5.1.87), encoded by NP_010088.1.
- isopentenyl diphosphate + nonadecaprenyl diphosphate => icosaprenyl diphosphate + diphosphate(3-) in the mitochondrion. (2E.6E)-farnesyl-diphosphate:isopentenyl-diphosphate farnesyltranstransferase (2.5.1.91) (EC 2.5.1.87), encoded by NP_010088.1.
- icosaprenyl diphosphate + isopentenyl diphosphate => henicosaprenyl diphosphate + diphosphate(3-) in the mitochondrion. (2E.6E)-farnesyl-diphosphate:isopentenyl-diphosphate farnesyltranstransferase (2.5.1.91) (EC 2.5.1.87), encoded by NP_010088.1.
- henicosaprenyl diphosphate + isopentenyl diphosphate => docosaprenyl diphosphate + diphosphate(3-) in the mitochondrion. (2E.6E)-farnesyl-diphosphate:isopentenyl-diphosphate farnesyltranstransferase (2.5.1.91) (EC 2.5.1.87), encoded by NP_010088.1.
- 2-oxoadipate(2-) + 3-hydroxy-L-kynurenine <=> 4-(2-amino-3-hydroxyphenyl)-2,4-dioxobutanoate + L-2-aminoadipate(1-) in the cytosol. 3-Hydroxy-L-kynurenine:2-oxoglutarate aminotransferase (2.6.1.7) (?), no gene assigned.
- L-2-aminoadipate(1-) + ATP(4-) + H+ + NADPH(4-) => L-2-aminoadipate 6-semialdehyde + AMP(2-) + NADP(3-) + diphosphate(3-) in the cytosol. (S)-2-amino-6-oxohexanoate:NADP+ oxidoreductase (ATP-forming) (1.2.1.95), encoded by NP_009673.1.
- D-arabinose + NADP(3-) => D-arabinono-1,4-lactone + H+ + NADPH(4-) in the cytosol. D-Arabinose:NADP+ 1-oxidoreductase (1.1.1.117), encoded by NP_009707.3.
- NADPH(4-) + (2E)-dodecenoyl-[acp] => H+ + NADP(3-) + dodecanoyl-[acp] in the cytosol. enoyl-[acyl-carrier-protein] reductase (NADPH) (1.3.1.10|1.3.1.39|1.3.1.104), no gene assigned.
- 2 1,4-benzoquinone + NADPH(4-) + H+ <=> NADP(3-) + benzosemiquinone in the cytosol. NADPH2:quinone oxidoreductase (EC 1.6.5.5), encoded by NP_010640.1 or NP_009602.1.
- NADPH(4-) + (2E)-hexadecenoyl-[acp] => H+ + NADP(3-) + palmitoyl-[acp] in the cytosol. enoyl-[acyl-carrier-protein] reductase (NADPH) (1.3.1.10|1.3.1.39|1.3.1.104), no gene assigned.
- NADPH(4-) + (2E)-octenoyl-[acp] => H+ + NADP(3-) + octanoyl-[acp] in the cytosol. enoyl-[acyl-carrier-protein] reductase (NADPH) (1.3.1.10|1.3.1.39|1.3.1.104), no gene assigned.
- (2E)-butenoyl-[acp] + NADPH(4-) => butyryl-[acp] + H+ + NADP(3-) in the cytosol. enoyl-[acyl-carrier-protein] reductase (NADPH) (1.3.1.10|1.3.1.39|1.3.1.104), no gene assigned.
- ferricytochrome c + 2 NADPH(4-) => ferrocytochrome c + H+ + 2 NADP(3-) in the cytosol. NADPH:ferricytochrome oxidoreductase (1.6.2.4), encoded by NP_011908.1.
- ceramide B (C26) + H+ + NADPH(4-) + dioxygen => ceramide C (C26) + water + NADP(3-) in the cytosol. ceramide-3 synthase (26C) (EC 1.-.-.-), no gene assigned.
- ceramide C (C26) => 0.71219 ceramide backbone + 0.68118 chain in the cytosol. ceramide-3 (C26)  SLIME rxn, no gene assigned.
- 0.00676 1-phosphatidyl-1D-myo-inositol backbone + 0.00145 fatty acid backbone + 0.00583 phosphatidyl-L-serine backbone + 0.02524 phosphatidylcholine backbone + 0.00678 phosphatidylethanolamine backbone + 0.00671 triglyceride backbone + 0.00178 cardiolipin backbone + 0.0004 inositol-P-ceramide backbone + 0.0002 mannosylinositol phosphorylceramide backbone + 0.0001 ceramide backbone + 0.0005 ergosterol ester backbone => lipid backbone in the cytosol. lipid backbone pseudoreaction, no gene assigned.
- lipid backbone + lipid chain => lipid in the cytosol. lipid pseudoreaction - merge, no gene assigned.
- 0.0427887 chain => lipid chain in the cytosol. lipid chain pseudoreaction, no gene assigned.
- ceramide C (C24) + H+ + NADPH(4-) + dioxygen => ceramide D (C24) + water + NADP(3-) in the cytosol. ceramide-4 synthase (24C) (EC 1.-.-.-), no gene assigned.
- 4-amino-4-deoxychorismate(1-) + water => chorismate(2-) + ammonium in the cytosol. chorismate:L-glutamine aminotransferase (second step) (2.6.1.85), encoded by NP_014431.1.
- dATP(4-) + D-glucosamine(1+) => dADP(3-) + alpha-D-glucosamine 6-phosphate + H+ in the cytosol. dATP:D-glucosamine 6-phosphotransferase (2.7.1.1), encoded by NP_011261.1 or NP_010804.3 or NP_116711.3 or NP_009890.1.
- D-glucosamine(1+) + ITP(4-) => alpha-D-glucosamine 6-phosphate + H+ + IDP(3-) in the cytosol. ITP:D-glucosamine 6-phosphotransferase (2.7.1.1), encoded by NP_011261.1 or NP_010804.3 or NP_116711.3 or NP_009890.1.
- ITP(4-) + D-mannose => H+ + IDP(3-) + alpha-D-mannose 6-phosphate(2-) in the cytosol. ITP:D-mannose 6-phosphotransferase (2.7.1.1), encoded by NP_011261.1 or NP_010804.3 or NP_116711.3 or NP_009890.1.
- CTP(4-) + sedoheptulose 7-phosphate(2-) => CDP(3-) + H+ + sedoheptulose 1,7-bisphosphate(4-) in the cytosol. ATP:Sedoheptulose 7-phosphate 1-phosphotransferase (2.7.1.11), encoded by NP_011756.1 or NP_013932.1.
- dATP(4-) + 2 water => dAMP(2-) + 2 H+ + 2 diphosphate(3-) in the cytosol. (3.6.1.5), no gene assigned.
- dAMP(2-) + dATP(4-) => 2 dADP(3-) in the cytosol. adenylate kinase (2.7.4.3), encoded by NP_011097.3 or NP_010115.1 or NP_012603.1 or NP_010512.1.
- CDP-diacylglycerol(2-) + phosphatidylglycerol(1-) => cardiolipin(2-) + CMP(2-) + H+ in the mitochondrion. (2.7.8.-) (EC 2.7.8.41), encoded by NP_010139.1.
- episterol ester + water => 9xi-episterol + fatty acid in the cytosol. sterol estarase (3.1.1.13), encoded by NP_013015.1.
- fatty acid => 0.1533 palmitate + 0.5665 (9Z)-hexadecenoate + 0.0184 stearate + 0.2503 (9Z)-oleate + 0.0115 tetradecanoate in the cytosol. artificial, no gene assigned.
- ATP(4-) + coenzyme A(4-) + (9Z)-hexadecenoate => AMP(2-) + (9Z)-palmitoleoyl-CoA + diphosphate(3-) in the cytosol. long-chain-fatty-acid---CoA ligase (6.2.1.3), encoded by NP_013974.1 or NP_012257.1 or NP_014962.3 or NP_010931.3.
- 0.5665 (9Z)-palmitoleoyl-CoA + 0.2503 (9Z)-oleoyl-CoA + 0.1533 palmitoyl-CoA(4-) + 0.0184 stearoyl-CoA(4-) + 0.0115 myristoyl-CoA(4-) => acyl-CoA in the cytosol. artificial, no gene assigned.
- ATP(4-) + coenzyme A(4-) + (9Z)-oleate => AMP(2-) + (9Z)-oleoyl-CoA + diphosphate(3-) + H+ in the cytosol. long-chain-fatty-acid:CoA ligase (AMP-forming) (6.2.1.3), encoded by NP_013974.1 or NP_012257.1 or NP_014962.3 or NP_010931.3.
- ATP(4-) + coenzyme A(4-) + palmitate => AMP(2-) + palmitoyl-CoA(4-) + diphosphate(3-) in the cytosol. long-chain-fatty-acid---CoA ligase (6.2.1.3), encoded by NP_013974.1 or NP_012257.1 or NP_014962.3 or NP_010931.3.
- ATP(4-) + coenzyme A(4-) + H+ + stearate => AMP(2-) + diphosphate(3-) + stearoyl-CoA(4-) in the cytosol. long-chain-fatty-acid---CoA ligase (6.2.1.3), encoded by NP_013974.1 or NP_012257.1 or NP_014962.3 or NP_010931.3.
- stearate => 0.28347 fatty acid backbone + 0.28448 chain in the cytosol. stearate [cytoplasm] SLIME rxn, no gene assigned.
- acetate + myristoyl-CoA(4-) <=> acetyl-CoA(4-) + tetradecanoate in the cytosol. acetyl-CoA transferase (2.8.3.-), no gene assigned.
- acetyl-CoA(4-) + L-carnitine => O-acetyl-L-carnitine + coenzyme A(4-) in the cytosol. Acetyl-CoA:carnitine O-acetyltransferase (2.3.1.7), encoded by NP_010941.1.
- ATP(4-) + coenzyme A(4-) + hexanoate => AMP(2-) + hexanoyl-CoA(4-) + diphosphate(3-) in the cytosol. medium-chain acyl-CoA ligase (6.2.1.1|6.2.1.2), encoded by NP_009347.1 or NP_013254.1.
- ATP(4-) + coenzyme A(4-) + (3Z)-octenoate => AMP(2-) + (3Z)-octenoyl-CoA + diphosphate(3-) in the cytosol. long-chain-fatty-acid:CoA ligase (AMP-forming) (6.2.1.3), encoded by NP_013974.1 or NP_012257.1 or NP_014962.3 or NP_010931.3.
- ATP(4-) + coenzyme A(4-) + (9Z,12Z,15Z)-alpha-linolenate + 2 H+ => AMP(2-) + (9Z,12Z,15Z)-alpha-linolenoyl-CoA + diphosphate(3-) in the cytosol. long-chain-fatty-acid:CoA ligase (AMP-forming) (6.2.1.3), encoded by NP_013974.1 or NP_012257.1 or NP_014962.3 or NP_010931.3.
- water + (9Z,12Z,15Z)-alpha-linolenoyl-CoA => coenzyme A(4-) + 3 H+ + (9Z,12Z,15Z)-alpha-linolenate in the cytosol. acyl-CoA hydrolase (3.1.2.2|3.1.2.20), no gene assigned.
- ATP(4-) + coenzyme A(4-) + (9Z,12Z)-linoleate => AMP(2-) + (9Z,12Z)-linoleoyl-CoA + diphosphate(3-) in the cytosol. long-chain-fatty-acid:CoA ligase (AMP-forming) (6.2.1.3), encoded by NP_013974.1 or NP_012257.1 or NP_014962.3 or NP_010931.3.
- ATP(4-) + butyrate + coenzyme A(4-) => AMP(2-) + butyryl-CoA(4-) + diphosphate(3-) in the cytosol. medium-chain acyl-CoA ligase (6.2.1.1|6.2.1.2), encoded by NP_009347.1 or NP_013254.1.
- water + butyryl-CoA(4-) => coenzyme A(4-) + H+ + butyrate in the cytosol. acyl-CoA hydrolase (3.1.2.2|3.1.2.20), no gene assigned.
- ATP(4-) + coenzyme A(4-) + decanoate => AMP(2-) + decanoyl-CoA + diphosphate(3-) in the cytosol. long-chain-fatty-acid:CoA ligase (AMP-forming) (6.2.1.3), encoded by NP_013974.1 or NP_012257.1 or NP_014962.3 or NP_010931.3.
- ATP(4-) + coenzyme A(4-) + undecanoate => AMP(2-) + diphosphate(3-) + undecanoyl-CoA + 2 H+ in the cytosol. long-chain-fatty-acid:CoA ligase (AMP-forming) (6.2.1.3), encoded by NP_013974.1 or NP_012257.1 or NP_014962.3 or NP_010931.3.
- undecanoyl-CoA + water + H+ => undecanoate + coenzyme A(4-) in the cytosol. acyl-CoA hydrolase (3.1.2.2|3.1.2.20), no gene assigned.
- ATP(4-) + coenzyme A(4-) + dodecanoate => AMP(2-) + dodecanoyl-CoA + diphosphate(3-) in the cytosol. long-chain-fatty-acid:CoA ligase (AMP-forming) (6.2.1.3), encoded by NP_013974.1 or NP_012257.1 or NP_014962.3 or NP_010931.3.
- water + dodecanoyl-CoA => coenzyme A(4-) + H+ + dodecanoate in the cytosol. acyl-CoA hydrolase (3.1.2.2|3.1.2.19|3.1.2.20), no gene assigned.
- ATP(4-) + coenzyme A(4-) + tetradecanoate => AMP(2-) + diphosphate(3-) + myristoyl-CoA(4-) in the cytosol. long-chain-fatty-acid:CoA ligase (AMP-forming) (6.2.1.3), encoded by NP_013974.1 or NP_012257.1 or NP_014962.3 or NP_010931.3.
- ATP(4-) + coenzyme A(4-) + cerotate => AMP(2-) + hexacosanoyl-CoA + diphosphate(3-) in the cytosol. long-chain-fatty-acid---CoA ligase (6.2.1.3), encoded by NP_013974.1 or NP_012257.1 or NP_014962.3 or NP_010931.3.